Glycosaminoglycan degradation in Stenotrophomonas maltophilia JV3
Subsystem of Path2Models BMID000000141498, a genome-scale metabolic model of Stenotrophomonas maltophilia JV3. It holds 2 reactions and 1 gene.
The model assigns no subsystems; reactions are grouped by the KEGG pathway of their KEGG reaction, so a group may be only a fragment of its pathway. Arrows are two-way because the pipeline did not curate directions.

1. R07809_c (MNXR17571_i), EC 3.2.1.52
   H2O + MNXM9280 ⇌ N-acetyl-D-galactosamine + MNXM9325  (intracellular)
   Genes: BurJV3_3470
   KEGG R07809

2. R07810_c (MNXR17572_i), EC 3.2.1.52
   H2O + MNXM7904 ⇌ N-acetyl-D-galactosamine + MNXM9325  (intracellular)
   Genes: BurJV3_3470
   KEGG R07810